A KEGG organism pathway
Organism: Vibrio cholerae O1 El Tor FJ147 (Prokaryotes > Bacteria > other Gammaproteobacteria > Vibrio)
Genes are placed on KEGG's reference pathway by orthology. The organism may not use every step.

Reactions:
* Succinate semialdehyde => Succinate. Succinate semialdehyde + NAD+ + H2O <=> Succinate + NADH + H+ (R00713, EC 1.2.1.16). Catalysed by succinate-semialdehyde dehydrogenase / glutarate-semialdehyde dehydrogenase: gabD (IR04_13920).
* Succinate semialdehyde => Succinate. Succinate semialdehyde + NADP+ + H2O <=> Succinate + NADPH + H+ (R00714, EC 1.2.1.16, 1.2.1.79). Catalysed by succinate-semialdehyde dehydrogenase / glutarate-semialdehyde dehydrogenase: gabD.
* L-Glutamate <=> Ammonia + 2-Oxoglutarate. L-Glutamate + NAD+ + H2O <=> 2-Oxoglutarate + Ammonia + NADH + H+ (R00243, EC 1.4.1.2). Catalysed by glutamate dehydrogenase: IR04_12695.
* L-Glutamate <=> Ammonia + 2-Oxoglutarate. L-Glutamate + NADP+ + H2O <=> 2-Oxoglutarate + Ammonia + NADPH + H+ (R00248, EC 1.4.1.13). Catalysed by glutamate synthase (NADPH) large chain: IR04_16955, gltB (IR04_16965); glutamate synthase (NADPH) small chain: IR04_16970, gltD (IR04_16960).
* L-Glutamine + 2-Oxoglutarate => L-Glutamate. 2 L-Glutamate + NADP+ <=> L-Glutamine + 2-Oxoglutarate + NADPH + H+ (R00114, EC 1.4.1.13). Catalysed by glutamate synthase (NADPH) large chain: IR04_16955, gltB; glutamate synthase (NADPH) small chain: IR04_16970, gltD.
* L-Glutamate => L-Glutamine. ATP + L-Glutamate + Ammonia <=> ADP + Orthophosphate + L-Glutamine (R00253, EC 6.3.1.2). Catalysed by glutamine synthetase: glnA (IR04_18775).
* L-Glutamine => Ammonia + L-Glutamate. L-Glutamine + H2O <=> L-Glutamate + Ammonia (R00256, EC 3.5.1.2, 6.3.5.5). Catalysed by glutaminase: IR04_07285; carbamoyl-phosphate synthase large subunit: carB (IR04_17035); carbamoyl-phosphate synthase small subunit: IR04_17040.
* L-Glutamine => Carbamoyl phosphate. 2 ATP + L-Glutamine + HCO3- + H2O <=> 2 ADP + Orthophosphate + L-Glutamate + Carbamoyl phosphate (R00575, EC 6.3.5.5). Catalysed by carbamoyl-phosphate synthase large subunit: carB; carbamoyl-phosphate synthase small subunit: IR04_17040.
* L-Glutamine => D-Glucosamine 6-phosphate. L-Glutamine + D-Fructose 6-phosphate <=> L-Glutamate + D-Glucosamine 6-phosphate (R00768, EC 2.6.1.16). Catalysed by glutamine---fructose-6-phosphate transaminase (isomerizing): IR04_07455.
* L-Glutamine => 5-Phosphoribosylamine. 5-Phosphoribosylamine + Diphosphate + L-Glutamate <=> L-Glutamine + 5-Phospho-alpha-D-ribose 1-diphosphate + H2O (R01072, EC 2.4.2.14). Catalysed by amidophosphoribosyltransferase: IR04_10350.
* (S)-1-Pyrroline-5-carboxylate <=> L-Glutamate. (S)-1-Pyrroline-5-carboxylate + NAD+ + 2 H2O <=> L-Glutamate + NADH + H+ (R00707, EC 1.2.1.88). Catalysed by RHH-type transcriptional regulator, proline utilization regulon repressor / proline dehydrogenase / delta 1-pyrroline-5-carboxylate dehydrogenase: IR04_04735.
* (S)-1-Pyrroline-5-carboxylate <=> L-Glutamate. (S)-1-Pyrroline-5-carboxylate + NADP+ + 2 H2O <=> L-Glutamate + NADPH + H+ (R00708, EC 1.2.1.88). Catalysed by RHH-type transcriptional regulator, proline utilization regulon repressor / proline dehydrogenase / delta 1-pyrroline-5-carboxylate dehydrogenase: IR04_04735.
* L-Alanine <=> Pyruvate. L-Alanine + 2-Oxoglutarate <=> Pyruvate + L-Glutamate (R00258, EC 2.6.1.2). Catalysed by alanine-synthesizing transaminase: IR04_15030.
* Pyruvate => L-Alanine. L-Alanine + NAD+ + H2O <=> Pyruvate + Ammonia + NADH + H+ (R00396, EC 1.4.1.1). Catalysed by alanine dehydrogenase: IR04_14685.
* L-Alanine => Pyruvate. L-Alanine + Glyoxylate <=> Pyruvate + Glycine (R00369, EC 2.6.1.44). Catalysed by alanine-glyoxylate transaminase / serine-glyoxylate transaminase / serine-pyruvate transaminase: IR04_06930.
* L-Aspartate <=> Oxaloacetate. L-Aspartate + 2-Oxoglutarate <=> Oxaloacetate + L-Glutamate (R00355, EC 2.6.1.1). Catalysed by aspartate aminotransferase: IR04_02125.
* L-Aspartate => Oxaloacetate. L-Aspartate + H2O + Oxygen <=> Oxaloacetate + Ammonia + Hydrogen peroxide (R00357, EC 1.4.3.16). Catalysed by L-aspartate oxidase: IR04_17430.
* L-Asparagine => L-Aspartate. L-Asparagine + H2O <=> L-Aspartate + Ammonia (R00485, EC 3.5.1.1). Catalysed by L-asparaginase: ansA (IR04_15115); L-asparaginase / beta-aspartyl-peptidase: IR04_18100.
* L-Aspartate => Fumarate. L-Aspartate <=> Fumarate + Ammonia (R00490, EC 4.3.1.1). Catalysed by aspartate ammonia-lyase: aspA (IR04_18540).
* L-Aspartate <=> L-Asparagine. ATP + L-Aspartate + L-Glutamine + H2O <=> AMP + Diphosphate + L-Asparagine + L-Glutamate (R00578, EC 6.3.5.4). Catalysed by asparagine synthase (glutamine-hydrolysing): asnB (IR04_10290).
* L-Aspartate => N6-(1,2-Dicarboxyethyl)-AMP. GTP + IMP + L-Aspartate <=> GDP + Orthophosphate + N6-(1,2-Dicarboxyethyl)-AMP (R01135, EC 6.3.4.4). Catalysed by adenylosuccinate synthase: IR04_18095.
* N6-(1,2-Dicarboxyethyl)-AMP => Fumarate. N6-(1,2-Dicarboxyethyl)-AMP <=> Fumarate + AMP (R01083, EC 4.3.2.2). Catalysed by adenylosuccinate lyase: IR04_10955.
* L-Aspartate => N-Carbamoyl-L-aspartate. Carbamoyl phosphate + L-Aspartate <=> Orthophosphate + N-Carbamoyl-L-aspartate (R01397, EC 2.1.3.2). Catalysed by aspartate carbamoyltransferase catalytic subunit: IR04_17660; aspartate carbamoyltransferase regulatory subunit: IR04_17665.
* L-Aspartate => N-(L-Arginino)succinate. ATP + L-Citrulline + L-Aspartate <=> AMP + Diphosphate + N-(L-Arginino)succinate (R01954, EC 6.3.4.5). Catalysed by argininosuccinate synthase: IR04_18285.
* N-(L-Arginino)succinate => Fumarate. N-(L-Arginino)succinate <=> Fumarate + L-Arginine (R01086, EC 4.3.2.1). Catalysed by argininosuccinate lyase: IR04_18280.

This pathway is Alanine, aspartate and glutamate metabolism - Vibrio cholerae O1 El Tor FJ147.
KEGG pathway vcf00250
Class: Metabolism > Amino acid metabolism
